Lysine degradation in an organism or community that the file does not name
Subsystem of 645463.3.PATRIC.KEGGprot.bhi (csbl/cdifficile_diet_interactions), a genome-scale metabolic model of an organism or community that the file does not name. It holds 4 reactions and 4 genes.
The model file names no subsystems; reactions are grouped by the subsystem or pathway that their identifiers have in BiGG, VMH, KEGG or MetaCyc, so a group may be only a fragment of its pathway.
Identifiers like cdc:CD196_2519 are KEGG genes, often of other species, which seem to stand in for this genome's matching genes.

- Acetoacetate + Butyryl-CoA <=> Acetoacetyl-CoA + Butyrate in the cytosol. Butanoyl-CoA:acetoacetate CoA-transferase (EC 2.8.3.9), encoded by cdc:CD196_2519 or cdc:CD196_2518.
- 2,5-Diaminohexanoate + H2O + NAD <=> 2-Amino-5-oxohexanoate + NADH + NH3 + H+ in the cytosol. 2,5-Diaminohexanoate:NAD+ oxidoreductase (deaminating) (EC 1.4.1.12), encoded by cdc:CD196_0399.
- H2O + NADP + 2,5-Diaminohexanoate <=> NADPH + NH3 + H+ + 2-Amino-5-oxohexanoate in the cytosol. 2,5-Diaminohexanoate:NADP+ oxidoreductase (deaminating) (EC 1.4.1.12), encoded by cdc:CD196_0399.
- L-Lysine <=> L-beta-Lysine in the cytosol. L-Lysine 2,3-aminomutase (EC 5.4.3.2), encoded by tli:Tlie_1391.